Lysine degradation - Blattabacterium sp. (Blattella germanica) Bge
KEGG pathway bbl00310
Organism: Blattabacterium sp. (Blattella germanica) Bge (Prokaryotes > Bacteria > Bacteroidota > Blattabacterium)
Genes are placed on KEGG's reference pathway by orthology. The organism may not use every step.
Class: Metabolism > Amino acid metabolism

## Reactions
  5-Oxopentanoate <=> Glutarate. 5-Oxopentanoate + NAD+ + H2O <=> Glutarate + NADH + H+ (R02401, EC 1.2.1.20). Catalysed by succinate-semialdehyde dehydrogenase / glutarate-semialdehyde dehydrogenase: BLBBGE_116.
  [Dihydrolipoyllysine-residue succinyltransferase] S-glutaryldihydrolipoyllysine => Glutaryl-CoA. Glutaryl-CoA + Enzyme N6-(dihydrolipoyl)lysine <=> CoA + [Dihydrolipoyllysine-residue succinyltransferase] S-glutaryldihydrolipoyllysine (R02571, EC 2.3.1.61). Catalysed by 2-oxoglutarate dehydrogenase E2 component (dihydrolipoamide succinyltransferase): sucB (BLBBGE_596), BLBBGE_009.
  Enzyme N6-(dihydrolipoyl)lysine => Enzyme N6-(lipoyl)lysine. Enzyme N6-(dihydrolipoyl)lysine + NAD+ <=> Enzyme N6-(lipoyl)lysine + NADH + H+ (R07618, EC 1.8.1.4). Catalysed by dihydrolipoyl dehydrogenase: lpdA (BLBBGE_147), lpdA (BLBBGE_214).
